L-aspartate degradation I in an organism or community that the file does not name
Subsystem of GCA_000742135.1 (dienerlab/2026_strain_course), a genome-scale metabolic model of an organism or community that the file does not name. It holds 7 reactions and 4 genes.

- 2-Oxoglutarate + L-Aspartate <=> L-Glutamate + Oxaloacetate in the cytosol. L-Aspartate:2-oxoglutarate aminotransferase (EC 2.6.1.1, 2.6.1.57, 2.6.1.27), encoded by KN046818_1_1434 or KN046818_1_1878 or KN046818_1_301 or KN046818_1_4754. KEGG R00355; MetaNetX MNXR96079.
- 2-Oxoglutarate + L-Phenylalanine <=> L-Glutamate + Phenylpyruvate in the cytosol. L-Phenylalanine:2-oxoglutarate aminotransferase (EC 2.6.1.1, 2.6.1.57, 2.6.1.27), encoded by KN046818_1_1434 or KN046818_1_1878 or KN046818_1_301 or KN046818_1_4754. MetaNetX MNXR102631.
- 2-Oxoglutarate + L-Tyrosine <=> L-Glutamate + p-hydroxyphenylpyruvate in the cytosol. L-Tyrosine:2-oxoglutarate aminotransferase (EC 2.6.1.1, 2.6.1.57, 2.6.1.27), encoded by KN046818_1_1434 or KN046818_1_1878 or KN046818_1_301 or KN046818_1_4754. KEGG R00734; MetaNetX MNXR105000.
- 2-Oxoglutarate + L-Cysteine <=> L-Glutamate + Mercaptopyruvate in the cytosol. L-Cysteine:2-oxoglutarate aminotransferase (EC 2.6.1.1, 2.6.1.57, 2.6.1.27), encoded by KN046818_1_1434 or KN046818_1_1878 or KN046818_1_301 or KN046818_1_4754. KEGG R00895, R00896; MetaNetX MNXR96990.
- 2-Oxoglutarate + L-Cysteate <=> L-Glutamate + 3-Sulfopyruvate in the cytosol. L-Cysteate:2-oxoglutarate aminotransferase (EC 2.6.1.1, 2.6.1.57, 2.6.1.27), encoded by KN046818_1_1434 or KN046818_1_1878 or KN046818_1_301 or KN046818_1_4754. KEGG R02433; MetaNetX MNXR95161.
- 2-Oxoglutarate + 3-Sulfinoalanine <=> L-Glutamate + 3-Sulfinopyruvate in the cytosol. 3-Sulfino-L-alanine:2-oxoglutarate aminotransferase (EC 2.6.1.1, 2.6.1.57, 2.6.1.27), encoded by KN046818_1_1434 or KN046818_1_1878 or KN046818_1_301 or KN046818_1_4754. KEGG R02619; MetaNetX MNXR107620.
- 2-Oxoglutarate + (2S,4R)-2-amino-4-hydroxypentanedioate <=> L-Glutamate + (2R)-2-hydroxy-4-oxopentanedioate in the cytosol. L-erythro-4-Hydroxyglutamate:2-oxoglutarate aminotransferase (EC 2.6.1.1, 2.6.1.57, 2.6.1.27), encoded by KN046818_1_1434 or KN046818_1_1878 or KN046818_1_301 or KN046818_1_4754.